Fatty acid oxidation in Streptococcus agalactiae GB00112
Subsystem of AGORA2 Streptococcus agalactiae GB00112, a genome-scale metabolic model of Streptococcus agalactiae GB00112, version 2.01. It holds 11 reactions and 11 genes.

1. acetyl-CoA C-acyltransferase (butanoyl-CoA) (r) (ACACT2r), EC 2.3.1.16
   Acetyl-CoA + Butanoyl-CoA <=> 3-Oxohexanoyl-CoA + CoA  (cytosol)
   Genes: GB112_RS114030 or (GB112_RS114030 or WP_000796102.1)
   MetaNetX MNXR343

2. acetyl-CoA C-acyltransferase (hexanoyl-CoA) (r) (ACACT3r), EC 2.3.1.16
   Acetyl-CoA + Hexanoyl-CoA (n-C6:0CoA) <=> 3-Oxooctanoyl-CoA + CoA  (cytosol)
   Genes: GB112_RS114030
   MetaNetX MNXR344

3. acetyl-CoA C-acyltransferase (octanoyl-CoA) (r) (ACACT4r), EC 2.3.1.16
   Acetyl-CoA + Octanoyl-CoA (n-C8:0CoA) <=> 3-Oxodecanoyl-CoA + CoA  (cytosol)
   Genes: GB112_RS114030
   MetaNetX MNXR345

4. acetyl-CoA C-acyltransferase (decanoyl-CoA) (r) (ACACT5r), EC 2.3.1.16
   Acetyl-CoA + Decanoyl-CoA (n-C10:0CoA) <=> 3-Oxododecanoyl-CoA + CoA  (cytosol)
   Genes: GB112_RS114030
   MetaNetX MNXR346

5. acetyl-CoA C-acyltransferase (dodecanoyl-CoA) (r) (ACACT6r), EC 2.3.1.16
   Acetyl-CoA + Dodecanoyl-CoA (n-C12:0CoA) <=> 3-Oxotetradecanoyl-CoA + CoA  (cytosol)
   Genes: GB112_RS114030
   MetaNetX MNXR347

6. acetyl-CoA C-acyltransferase (tetradecanoyl-CoA) (r) (ACACT7r), EC 2.3.1.16
   Acetyl-CoA + Tetradecanoyl-CoA (n-C14:0CoA) <=> 3-oxopalmitoyl-CoA(4-) + CoA  (cytosol)
   Genes: GB112_RS114030
   MetaNetX MNXR348

7. Acetyl Coenzyme A Acp Transacylase (ACOATA), EC 2.3.1.38
   acyl carrier protein + Acetyl-CoA <=> Acetyl-ACP + CoA  (cytosol)
   Genes: (GB112_RS117030 or GB112_RS118665) and GB112_RS118690
   MetaNetX MNXR35617

8. (3S)-3-Hydroxyacyl-CoA:NAD+ oxidoreductase (HACLCOAOR)
   (S)-3-Hydroxyacyl-CoA + NAD+ <=> 3-Oxoacyl-CoA + H+ + NADH  (cytosol)
   Genes: GB112_RS111920

9. (S)-3-Hydroxybutanoyl-CoA:NADP+ oxidoreductase (HBCOAOR)
   3-Hydroxybutanoyl-CoA + NADP+ <=> Acetoacetyl-CoA + 2 H+ + NADPH  (cytosol)
   Genes: GB112_RS111920 or WP_000153121.1

10. Malonyl Coenzyme A-Acp Transacylase (MCOATA), EC 2.3.1.85
   acyl carrier protein + Malonyl-CoA <=> CoA + Malonyl-[acyl-carrier protein]  (cytosol)
   Genes: GB112_RS118675 or WP_001044778.1
   MetaNetX MNXR35619

11. Palmitoyl-CoA:retinol O-acyltransferase (PCOAAT)
   O2 + Palmitoyl-CoA (n-C16:0CoA) + All-trans-Retinol => Retinyl Palmitate + CoA + H2O  (cytosol)
   Genes: WP_032456148.1 or GB112_RS115455

Genes: GB112_RS114030, WP_000796102.1, GB112_RS117030, GB112_RS118665, GB112_RS118690, GB112_RS111920, WP_000153121.1, GB112_RS118675, WP_001044778.1, WP_032456148.1, GB112_RS115455